One subsystem of Achromobacter xylosoxidans GCA_001815425.1 (cristalzucsd/Achromobacter_xylosoxidans), a genome-scale metabolic model of Achromobacter xylosoxidans: 40 reactions and 3 genes.
The model file names no subsystems; reactions are grouped by the subsystem or pathway that their identifiers have in BiGG, VMH, KEGG or MetaCyc, so a group may be only a fragment of its pathway.

- Periplasmic protein disulfide isomerase I (reduced) [periplasm] + Ubiquinone-8 [cytoplasm] -> Ubiquinol-8 [cytoplasm] + Periplasmic protein disulfide isomerase I (oxidized) [periplasm]. DsbA protein reoxidation reaction (aerobic), encoded by G_OFO67520__46__1 [OFO67520.1] and G_OFO72440__46__1 [OFO72440.1]. MetaNetX MNXR97791.
- Gamma-glutamyl-gamma aminobutyric acid [extracellular] <-> Gamma-glutamyl-gamma aminobutyric acid [periplasm]. gg4abut transport via diffusion, no gene assigned.
- Gamma-glutamyl-gamma aminobutyric acid [periplasm] <-> Gamma-glutamyl-gamma aminobutyric acid [cytoplasm]. gg4abut transport via diffusion, no gene assigned.
- N-Acetyl-L-glutamate [extracellular] <-> N-Acetyl-L-glutamate [periplasm]. acglu transport via diffusion, no gene assigned.
- N-Acetyl-L-glutamate [periplasm] <-> N-Acetyl-L-glutamate [cytoplasm]. acglu transport via diffusion, no gene assigned.
- 2 H+ [cytoplasm] + Ammonium [periplasm] + Ubiquinol-8 [cytoplasm] + O2 [periplasm] -> H2O [periplasm] + 3 H+ [periplasm] + Ubiquinone-8 [cytoplasm] + Hydroxylamine [periplasm]. Ammonia monooxygenase, encoded by G_OFO71315__46__1 [OFO71315.1].
- Hydroxylamine [periplasm] -> Hydroxylamine [cytoplasm]. Hydroxylamine transport via diffusion, no gene assigned.
- D-Glutamate [extracellular] <-> D-Glutamate [periplasm]. glu__D transport via diffusion, no gene assigned.
- D-Glutamate [periplasm] <-> D-Glutamate [cytoplasm]. glu__D transport via diffusion, no gene assigned.
- Hydroxylamine [extracellular] -> Hydroxylamine [periplasm]. Hydroxylamine transport via diffusion, no gene assigned.
- ATP [cytoplasm] + H2O [cytoplasm] + Gly asp L [extracellular] -> H+ [cytoplasm] + ADP [cytoplasm] + Phosphate [cytoplasm] + Gly asp L [periplasm]. Dipeptide transport via ABC system gly asp, no gene assigned.
- Gly asp L [periplasm] -> Gly asp L [cytoplasm]. Dipeptide transport via diffusion, no gene assigned.
- ATP [cytoplasm] + H2O [cytoplasm] + Gly glu L [extracellular] -> H+ [cytoplasm] + ADP [cytoplasm] + Phosphate [cytoplasm] + Gly glu L [periplasm]. Dipeptide transport via ABC system gly glu, no gene assigned.
- Gly glu L [periplasm] -> Gly glu L [cytoplasm]. Dipeptide transport via diffusion, no gene assigned.
- ATP [cytoplasm] + H2O [cytoplasm] + L alanylglycine [extracellular] -> H+ [cytoplasm] + ADP [cytoplasm] + Phosphate [cytoplasm] + L alanylglycine [periplasm]. Dipeptide transport via ABC system ala gly, no gene assigned.
- L alanylglycine [periplasm] -> L alanylglycine [cytoplasm]. L_alagly transport via diffusion, no gene assigned.
- ATP [cytoplasm] + H2O [cytoplasm] + Gly pro L [extracellular] -> H+ [cytoplasm] + ADP [cytoplasm] + Phosphate [cytoplasm] + Gly pro L [periplasm]. Dipeptide transport via ABC system gly pro L, no gene assigned.
- Gly pro L [periplasm] -> Gly pro L [cytoplasm]. gly_pro__L transport via diffusion, no gene assigned.
- ATP [cytoplasm] + H2O [cytoplasm] + Ala L asp L [extracellular] -> H+ [cytoplasm] + ADP [cytoplasm] + Phosphate [cytoplasm] + Ala L asp L [periplasm]. Dipeptide transport via ABC system ala asp, no gene assigned.
- Ala L asp L [periplasm] -> Ala L asp L [cytoplasm]. ala_L_asp__L transport via diffusion, no gene assigned.
- ATP [cytoplasm] + H2O [cytoplasm] + Ala Gln [extracellular] -> H+ [cytoplasm] + ADP [cytoplasm] + Phosphate [cytoplasm] + Ala Gln [periplasm]. Dipeptide transport via ABC system ala gln, no gene assigned.
- Ala Gln [periplasm] -> Ala Gln [cytoplasm]. ala_L_gln__L transport via diffusion, no gene assigned.
- ATP [cytoplasm] + H2O [cytoplasm] + Ala L glu L [extracellular] -> H+ [cytoplasm] + ADP [cytoplasm] + Phosphate [cytoplasm] + Ala L glu L [periplasm]. Dipeptide transport via ABC system ala glu, no gene assigned.
- Ala L glu L [periplasm] -> Ala L glu L [cytoplasm]. ala_L_glu__L transport via diffusion, no gene assigned.
- ATP [cytoplasm] + H2O [cytoplasm] + Ala His [extracellular] -> H+ [cytoplasm] + ADP [cytoplasm] + Phosphate [cytoplasm] + Ala His [periplasm]. Dipeptide transport via ABC system ala his, no gene assigned.
- Ala His [periplasm] -> Ala His [cytoplasm]. ala_L_his__L transport via diffusion, no gene assigned.
- ATP [cytoplasm] + H2O [cytoplasm] + Ala Leu [extracellular] -> H+ [cytoplasm] + ADP [cytoplasm] + Phosphate [cytoplasm] + Ala Leu [periplasm]. Dipeptide transport via ABC system ala leu, no gene assigned.
- Ala Leu [periplasm] -> Ala Leu [cytoplasm]. ala_L_leu__L transport via diffusion, no gene assigned.
- ATP [cytoplasm] + H2O [cytoplasm] + Ala L Thr L [extracellular] -> H+ [cytoplasm] + ADP [cytoplasm] + Phosphate [cytoplasm] + Ala L Thr L [periplasm]. Dipeptide transport via ABC system ala thr, no gene assigned.
- Ala L Thr L [periplasm] -> Ala L Thr L [cytoplasm]. ala_L_Thr__L transport via diffusion, no gene assigned.
- ATP [cytoplasm] + H2O [cytoplasm] + Gly asn L [extracellular] -> H+ [cytoplasm] + ADP [cytoplasm] + Phosphate [cytoplasm] + Gly asn L [periplasm]. Dipeptide transport via ABC system gly asn, no gene assigned.
- Gly asn L [periplasm] -> Gly asn L [cytoplasm]. gly_asn__L transport via diffusion, no gene assigned.
- ATP [cytoplasm] + H2O [cytoplasm] + Gly Gln [extracellular] -> H+ [cytoplasm] + ADP [cytoplasm] + Phosphate [cytoplasm] + Gly Gln [periplasm]. Dipeptide transport via ABC system gly gln, no gene assigned.
- Gly Gln [periplasm] -> Gly Gln [cytoplasm]. gly_gln__L transport via diffusion, no gene assigned.
- ATP [cytoplasm] + H2O [cytoplasm] + Gly Met [extracellular] -> H+ [cytoplasm] + ADP [cytoplasm] + Phosphate [cytoplasm] + Gly Met [periplasm]. Dipeptide transport via ABC system gly met, no gene assigned.
- Gly Met [periplasm] -> Gly Met [cytoplasm]. gly_met__L transport via diffusion, no gene assigned.
- ATP [cytoplasm] + H2O [cytoplasm] + Met L ala L [extracellular] -> H+ [cytoplasm] + ADP [cytoplasm] + Phosphate [cytoplasm] + Met L ala L [periplasm]. Dipeptide transport via ABC system met ala, no gene assigned.
- Met L ala L [periplasm] -> Met L ala L [cytoplasm]. met_L_ala__L transport via diffusion, no gene assigned.
- 2 H+ [cytoplasm] + Ubiquinol-8 [cytoplasm] + 2 oxidized cytochrome c [periplasm] -> 4 H+ [periplasm] + Ubiquinone-8 [cytoplasm] + 2 reduced cytochrome c [periplasm]. Cytochrome bc1 complex III, no gene assigned.
- 4 H+ [cytoplasm] + 0.5 O2 [cytoplasm] + 2 reduced cytochrome c [periplasm] -> 2 H+ [periplasm] + H2O [cytoplasm] + 2 oxidized cytochrome c [periplasm]. Cytochrome c oxidase terminal oxidase, no gene assigned.

Subsystem: Transport